Cardiolipin Biosynthesis CL(i-12:0/i-17:0/18:2(9Z,11Z)/21:0) (PW473110)

Organism: Homo sapiens
Category: Metabolic

Summary:
Cardiolipin (CL) is an important component of the inner mitochondrial membrane where it constitutes about 20% of the total lipid composition. It is essential for the optimal function of numerous enzymes that are involved in mitochondrial energy metabolism (Wikipedia). Cardiolipin biosynthesis occurs mainly in the mitochondria, but there also exists an alternative synthesis route for CDP-diacylglycerol that takes place in the endoplasmic reticulum. This second route may supplement this pathway. All membrane-localized enzymes are coloured dark green in the image. First, dihydroxyacetone phosphate (or glycerone phosphate) from glycolysis is used by the cytosolic enzyme glycerol-3-phosphate dehydrogenase [NAD(+)] to synthesize sn-glycerol 3-phosphate. Second, the mitochondrial outer membrane enzyme glycerol-3-phosphate acyltransferase esterifies an acyl-group to the sn-1 position of sn-glycerol 3-phosphate to form 1-acyl-sn-glycerol 3-phosphate (lysophosphatidic acid or LPA). Third, the enzyme 1-acyl-sn-glycerol-3-phosphate acyltransferase converts LPA into phosphatidic acid (PA or 1,2-diacyl-sn-glycerol 3-phosphate) by esterifying an acyl-group to the sn-2 position of the glycerol backbone. PA is then transferred to the inner mitochondrial membrane to continue cardiolipin synthesis. Fourth, magnesium-dependent phosphatidate cytidylyltransferase catalyzes the conversion of PA into CDP-diacylglycerol. Fifth, CDP-diacylglycerol--glycerol-3-phosphate 3-phosphatidyltransferase synthesizes phosphatidylglycerophosphate (PGP). Sixth, phosphatidylglycerophosphatase and protein-tyrosine phosphatase dephosphorylates PGP to form phosphatidylglycerol (PG). Last, cardiolipin synthase catalyzes the synthesis of cardiolipin by transferring a phosphatidyl group from a second CDP-diacylglycerol to PG. It requires a divalent metal cation cofactor.

Proteins:
Glycerol-3-phosphate dehydrogenase [NAD(+)], cytoplasmic (GPD1, P21695); 1-Acyl-sn-glycerol-3-phosphate acyltransferase epsilon (AGPAT5, Q9NUQ2); Phosphatidate cytidylyltransferase 2 (CDS2, O95674); CDP-diacylglycerol--glycerol-3-phosphate 3-phosphatidyltransferase, mitochondrial (PGS1, Q32NB8); Phosphatidylglycerophosphatase and protein-tyrosine phosphatase 1 (PTPMT1, Q8WUK0); Cardiolipin synthase (CRLS1, Q9UJA2); Glycerol-3-phosphate acyltransferase

Genes in the diagram:
GPAM

Metabolites:
CDP-DG(i-12:0/i-17:0); Coenzyme A; Cytidine monophosphate; Cytidine triphosphate; Dihydroxyacetone phosphate; Glycerol 3-phosphate; Hydrogen Ion; Isododecanoyl-CoA; Isoheptadecanoyl-CoA; LysoPA(i-12:0/0:0); NAD; NADH; PA(i-12:0/i-17:0); PG(16:0/16:0); PGP(i-12:0/i-17:0); Phosphate; Pyrophosphate; Water

Reactions among these elements:
1. Dihydroxyacetone phosphate + NADH => Glycerol 3-phosphate + NAD; enzyme: Glycerol-3-phosphate dehydrogenase [NAD(+)], cytoplasmic (GPD1)
2. Isododecanoyl-CoA + Glycerol 3-phosphate => Coenzyme A + LysoPA(i-12:0/0:0); enzyme: Glycerol-3-phosphate acyltransferase (GPAM)
3. LysoPA(i-12:0/0:0) + Isoheptadecanoyl-CoA => PA(i-12:0/i-17:0) + Coenzyme A; enzyme: 1-Acyl-sn-glycerol-3-phosphate acyltransferase epsilon (AGPAT5)
4. Cytidine triphosphate + PA(i-12:0/i-17:0) => Pyrophosphate + CDP-DG(i-12:0/i-17:0); enzyme: Phosphatidate cytidylyltransferase 2 (CDS2)
5. CDP-DG(i-12:0/i-17:0) + Glycerol 3-phosphate => PGP(i-12:0/i-17:0) + Cytidine monophosphate; enzyme: CDP-diacylglycerol--glycerol-3-phosphate 3-phosphatidyltransferase, mitochondrial (PGS1)

References:
PMID 16678169, PMID 21173190, PMID 22409430, PMID 18238778